Carbon metabolism - Candidatus Liberibacter asiaticus psy62
KEGG pathway las01200
Organism: Candidatus Liberibacter asiaticus psy62 (Prokaryotes > Bacteria > Alphaproteobacteria > Liberibacter)
The steps and any description are KEGG's general ones. This genome's genes are matched to them by orthology.
Class: Pathway map

Citrate cycle (TCA cycle, Krebs cycle) (module M00009, complete in this genome):
1. Acetyl-CoA + Oxaloacetate <=> Citrate. Citrate + CoA <=> Acetyl-CoA + H2O + Oxaloacetate (R00351, EC 2.3.3.1). Catalysed by citrate synthase: gltA (CLIBASIA_01200).
2. Citrate => Isocitrate. Citrate <=> cis-Aconitate + H2O (R01325, EC 4.2.1.3). Catalysed by aconitate hydratase: acnA (CLIBASIA_01680). Then: Isocitrate <=> cis-Aconitate + H2O (R01900, EC 4.2.1.3). Catalysed by aconitate hydratase: acnA. Alternatively: Citrate <=> Isocitrate (R01324, EC 4.2.1.3). Catalysed by aconitate hydratase: acnA.
3. Isocitrate => 2-Oxoglutarate. Isocitrate + NADP+ <=> Oxalosuccinate + NADPH + H+ (R01899, EC 1.1.1.42). Catalysed by isocitrate dehydrogenase: CLIBASIA_04005. Then: Oxalosuccinate <=> 2-Oxoglutarate + CO2 (R00268, EC 1.1.1.42). Catalysed by isocitrate dehydrogenase: CLIBASIA_04005. Alternatively: Isocitrate + NADP+ <=> 2-Oxoglutarate + CO2 + NADPH + H+ (R00267, EC 1.1.1.42). Catalysed by isocitrate dehydrogenase: CLIBASIA_04005.
4. 2-Oxoglutarate + Enzyme N6-(lipoyl)lysine => [Dihydrolipoyllysine-residue succinyltransferase] S-succinyldihydrolipoyllysine. 2-Oxoglutarate + Thiamin diphosphate <=> 3-Carboxy-1-hydroxypropyl-ThPP + CO2 (R00621, EC 1.2.4.2). Catalysed by 2-oxoglutarate dehydrogenase E1 component: kgd (CLIBASIA_04765). Then: 3-Carboxy-1-hydroxypropyl-ThPP + Enzyme N6-(lipoyl)lysine <=> [Dihydrolipoyllysine-residue succinyltransferase] S-succinyldihydrolipoyllysine + Thiamin diphosphate (R03316, EC 1.2.4.2). Catalysed by 2-oxoglutarate dehydrogenase E1 component: kgd. Alternatively: 2-Oxoglutarate + Enzyme N6-(lipoyl)lysine <=> [Dihydrolipoyllysine-residue succinyltransferase] S-succinyldihydrolipoyllysine + CO2 (R01700, EC 1.2.4.2). Catalysed by 2-oxoglutarate dehydrogenase E1 component: kgd.
5. [Dihydrolipoyllysine-residue succinyltransferase] S-succinyldihydrolipoyllysine => Succinyl-CoA + Enzyme N6-(dihydrolipoyl)lysine. Succinyl-CoA + Enzyme N6-(dihydrolipoyl)lysine <=> CoA + [Dihydrolipoyllysine-residue succinyltransferase] S-succinyldihydrolipoyllysine (R02570, EC 2.3.1.61). Catalysed by 2-oxoglutarate dehydrogenase E2 component (dihydrolipoamide succinyltransferase): sucB (CLIBASIA_04770).
6. Enzyme N6-(dihydrolipoyl)lysine => Enzyme N6-(lipoyl)lysine. Enzyme N6-(dihydrolipoyl)lysine + NAD+ <=> Enzyme N6-(lipoyl)lysine + NADH + H+ (R07618, EC 1.8.1.4). Catalysed by dihydrolipoyl dehydrogenase: lpdA (CLIBASIA_02810), lpdA (CLIBASIA_04775).
7. Succinyl-CoA <=> Succinate. ATP + Succinate + CoA <=> ADP + Orthophosphate + Succinyl-CoA (R00405, EC 6.2.1.5). Catalysed by succinyl-CoA synthetase alpha subunit: sucD (CLIBASIA_04760); succinyl-CoA synthetase beta subunit: sucC (CLIBASIA_04755).
8. Succinate <=> Fumarate. Quinone + Succinate <=> Hydroquinone + Fumarate (R02164, EC 1.3.5.1). Catalysed by succinate dehydrogenase flavoprotein subunit: sdhA (CLIBASIA_04725); succinate dehydrogenase iron-sulfur subunit: sdhB (CLIBASIA_04730); succinate dehydrogenase cytochrome b subunit: sdhC (CLIBASIA_04715); succinate dehydrogenase membrane anchor subunit: sdhD (CLIBASIA_04720).
9. Fumarate <=> (S)-Malate. (S)-Malate <=> Fumarate + H2O (R01082, EC 4.2.1.2). Catalysed by fumarate hydratase, class II: fumC (CLIBASIA_00375).
10. (S)-Malate <=> Oxaloacetate. (S)-Malate + NAD+ <=> Oxaloacetate + NADH + H+ (R00342, EC 1.1.1.37). Catalysed by malate dehydrogenase: mdh (CLIBASIA_04750).

Glycolysis, core module involving three-carbon compounds (module M00002, complete in this genome):
1. Glycerone phosphate <=> D-Glyceraldehyde 3-phosphate. D-Glyceraldehyde 3-phosphate <=> Glycerone phosphate (R01015, EC 5.3.1.1). Catalysed by triosephosphate isomerase (TIM): CLIBASIA_00410.
2. D-Glyceraldehyde 3-phosphate <=> 3-Phospho-D-glyceroyl phosphate. D-Glyceraldehyde 3-phosphate + Orthophosphate + NAD+ <=> 3-Phospho-D-glyceroyl phosphate + NADH + H+ (R01061, EC 1.2.1.12). Catalysed by glyceraldehyde 3-phosphate dehydrogenase (phosphorylating): CLIBASIA_02705.
3. 3-Phospho-D-glyceroyl phosphate <=> 3-Phospho-D-glycerate. ATP + 3-Phospho-D-glycerate <=> ADP + 3-Phospho-D-glyceroyl phosphate (R01512, EC 2.7.2.3). Catalysed by phosphoglycerate kinase: pgk (CLIBASIA_02700).
4. 3-Phospho-D-glycerate <=> 2-Phospho-D-glycerate. 2-Phospho-D-glycerate <=> 3-Phospho-D-glycerate (R01518, EC 5.4.2.11). Catalysed by 2,3-bisphosphoglycerate-dependent phosphoglycerate mutase: CLIBASIA_00815.
5. 2-Phospho-D-glycerate <=> Phosphoenolpyruvate. 2-Phospho-D-glycerate <=> Phosphoenolpyruvate + H2O (R00658, EC 4.2.1.11). Catalysed by enolase 1/2/3: eno (CLIBASIA_02785).
6. Phosphoenolpyruvate => Pyruvate. ATP + Pyruvate <=> ADP + Phosphoenolpyruvate (R00200, EC 2.7.1.40). Catalysed by pyruvate kinase: pykA (CLIBASIA_01635).

Pentose phosphate pathway, oxidative phase, glucose-6P => ribulose-5P (module M00006, complete in this genome):
1. beta-D-Glucose 6-phosphate => D-Glucono-1,5-lactone 6-phosphate. beta-D-Glucose 6-phosphate + NADP+ <=> D-Glucono-1,5-lactone 6-phosphate + NADPH + H+ (R02736, EC 1.1.1.363, 1.1.1.49). Catalysed by glucose-6-phosphate 1-dehydrogenase: CLIBASIA_01955. Alternatively: beta-D-Glucose 6-phosphate + NAD+ <=> D-Glucono-1,5-lactone 6-phosphate + NADH + H+ (R10907, EC 1.1.1.363). Catalysed by glucose-6-phosphate 1-dehydrogenase: CLIBASIA_01955.
2. D-Glucono-1,5-lactone 6-phosphate => 6-Phospho-D-gluconate. D-Glucono-1,5-lactone 6-phosphate + H2O <=> 6-Phospho-D-gluconate (R02035, EC 3.1.1.31). Catalysed by 6-phosphogluconolactonase: CLIBASIA_01960.
3. 6-Phospho-D-gluconate => D-Ribulose 5-phosphate. 6-Phospho-D-gluconate + NADP+ <=> D-Ribulose 5-phosphate + CO2 + NADPH + H+ (R01528, EC 1.1.1.44). Catalysed by 6-phosphogluconate dehydrogenase: gnd (CLIBASIA_03015). Alternatively: 6-Phospho-D-gluconate + NAD+ <=> D-Ribulose 5-phosphate + CO2 + NADH + H+ (R10221, EC 1.1.1.343). Catalysed by 6-phosphogluconate dehydrogenase: gnd.

Serine biosynthesis, glycerate-3P => serine (module M00020, complete in this genome):
1. 3-Phospho-D-glycerate => 3-Phosphonooxypyruvate. 3-Phospho-D-glycerate + NAD+ <=> 3-Phosphonooxypyruvate + NADH + H+ (R01513, EC 1.1.1.95). Catalysed by D-3-phosphoglycerate dehydrogenase / 2-oxoglutarate reductase: CLIBASIA_00175.
2. 3-Phosphonooxypyruvate => O-Phospho-L-serine. O-Phospho-L-serine + 2-Oxoglutarate <=> 3-Phosphonooxypyruvate + L-Glutamate (R04173, EC 2.6.1.52). Catalysed by phosphoserine aminotransferase: CLIBASIA_00180.
3. O-Phospho-L-serine => L-Serine. O-Phospho-L-serine + H2O <=> L-Serine + Orthophosphate (R00582, EC 3.1.3.3). Catalysed by phosphoserine phosphatase: CLIBASIA_04295.

Pentose phosphate pathway (Pentose phosphate cycle) (module M00004, partly present):
1. beta-D-Glucose 6-phosphate => D-Glucono-1,5-lactone 6-phosphate. Reaction R02736 (CLIBASIA_01955), as in step 1 of module M00006. Alternatively: Reaction R10907 (CLIBASIA_01955), as in step 1 of module M00006.
2. D-Glucono-1,5-lactone 6-phosphate => 6-Phospho-D-gluconate. Reaction R02035 (CLIBASIA_01960), as in step 2 of module M00006.
3. 6-Phospho-D-gluconate => D-Ribulose 5-phosphate. Reaction R01528 (gnd), as in step 3 of module M00006. Alternatively: Reaction R10221 (gnd), as in step 3 of module M00006.
4. D-Ribulose 5-phosphate <=> D-Xylulose 5-phosphate (R01529, EC 5.1.3.1). Catalysed by ribulose-phosphate 3-epimerase: CLIBASIA_04380.
5. From the product of step 3: D-Ribulose 5-phosphate <=> D-Ribose 5-phosphate. D-Ribose 5-phosphate <=> D-Ribulose 5-phosphate (R01056, EC 5.3.1.6). Catalysed by ribose 5-phosphate isomerase A: rpiA (CLIBASIA_04780).
6. D-Ribose 5-phosphate + D-Xylulose 5-phosphate <=> Sedoheptulose 7-phosphate + D-Glyceraldehyde 3-phosphate. Sedoheptulose 7-phosphate + D-Glyceraldehyde 3-phosphate <=> D-Ribose 5-phosphate + D-Xylulose 5-phosphate (R01641, EC 2.2.1.1). Catalysed by transketolase: tkt (CLIBASIA_02710).
7. Sedoheptulose 7-phosphate + D-Glyceraldehyde 3-phosphate <=> D-Erythrose 4-phosphate + D-Fructose 6-phosphate. Reaction R08575. No gene is listed for this step.
8. D-Erythrose 4-phosphate + D-Xylulose 5-phosphate <=> D-Fructose 6-phosphate + D-Glyceraldehyde 3-phosphate. D-Fructose 6-phosphate + D-Glyceraldehyde 3-phosphate <=> D-Erythrose 4-phosphate + D-Xylulose 5-phosphate (R01067, EC 2.2.1.1). Catalysed by transketolase: tkt.
9. D-Fructose 6-phosphate <=> alpha-D-Glucose 6-phosphate. Reaction R13199. No gene is listed for this step.
10. alpha-D-Glucose 6-phosphate => beta-D-Glucose 6-phosphate. Reaction R02739. No gene is listed for this step.

Reductive pentose phosphate cycle (Calvin cycle) (module M00165, partly present):
1. CO2 + D-Ribulose 1,5-bisphosphate => 3-Phospho-D-glycerate. Reaction R00024. No gene is listed for this step.
2. 3-Phospho-D-glycerate <=> 3-Phospho-D-glyceroyl phosphate. Reaction R01512 (pgk), as in step 3 of module M00002.
3. 3-Phospho-D-glyceroyl phosphate <=> D-Glyceraldehyde 3-phosphate. Reaction R01061 (CLIBASIA_02705), as in step 2 of module M00002.
4. D-Glyceraldehyde 3-phosphate <=> Glycerone phosphate. Reaction R01015 (CLIBASIA_00410), as in step 1 of module M00002.
5. D-Glyceraldehyde 3-phosphate + Glycerone phosphate <=> D-Fructose 1,6-bisphosphate. D-Fructose 1,6-bisphosphate <=> Glycerone phosphate + D-Glyceraldehyde 3-phosphate (R01068, EC 4.1.2.13). Catalysed by fructose-bisphosphate aldolase, class I: CLIBASIA_02695.
6. D-Fructose 1,6-bisphosphate => D-Fructose 6-phosphate. Reaction R00762. No gene is listed for this step.
7. D-Fructose 6-phosphate + D-Glyceraldehyde 3-phosphate <=> D-Erythrose 4-phosphate + D-Xylulose 5-phosphate. Reaction R01067 (tkt), as in step 8 of module M00004.
8. D-Erythrose 4-phosphate + Glycerone phosphate => Sedoheptulose 1,7-bisphosphate. Sedoheptulose 1,7-bisphosphate <=> Glycerone phosphate + D-Erythrose 4-phosphate (R01829, EC 4.1.2.13). Catalysed by fructose-bisphosphate aldolase, class I: CLIBASIA_02695.
9. From the product of step 7: D-Erythrose 4-phosphate + D-Fructose 6-phosphate <=> Sedoheptulose 7-phosphate + D-Glyceraldehyde 3-phosphate. Reaction R08575. No gene is listed for this step.
10. From the product of step 8: Sedoheptulose 1,7-bisphosphate => Sedoheptulose 7-phosphate. Reaction R01845. No gene is listed for this step.
11. Sedoheptulose 7-phosphate + D-Glyceraldehyde 3-phosphate <=> D-Ribose 5-phosphate + D-Xylulose 5-phosphate. Reaction R01641 (tkt), as in step 6 of module M00004.
12. D-Ribose 5-phosphate <=> D-Ribulose 5-phosphate. Reaction R01056 (rpiA), as in step 5 of module M00004.
13. From the product of step 11: D-Xylulose 5-phosphate <=> D-Ribulose 5-phosphate. Reaction R01529 (CLIBASIA_04380), as in step 4 of module M00004.
14. D-Ribulose 5-phosphate => D-Ribulose 1,5-bisphosphate. Reaction R01523. No gene is listed for this step.

Further reactions:
- Acetyl-CoA => Malonyl-CoA. ATP + Acetyl-CoA + HCO3- <=> ADP + Orthophosphate + Malonyl-CoA (R00742, EC 6.4.1.2). Catalysed by acetyl-CoA carboxylase, biotin carboxylase subunit: CLIBASIA_00765; acetyl-CoA carboxylase carboxyl transferase subunit alpha: accA (CLIBASIA_02375); acetyl-CoA carboxylase carboxyl transferase subunit beta: accD (CLIBASIA_03555); acetyl-CoA carboxylase biotin carboxyl carrier protein: accB (CLIBASIA_00760).
- alpha-D-Glucose => alpha-D-Glucose 6-phosphate. ATP + alpha-D-Glucose <=> ADP + alpha-D-Glucose 6-phosphate (R01786, EC 2.7.1.2). Catalysed by glucokinase: glk (CLIBASIA_00825).
- Glycine => L-Serine. 5,10-Methylenetetrahydrofolate + Glycine + H2O <=> Tetrahydrofolate + L-Serine (R00945, EC 2.1.2.1). Catalysed by glycine hydroxymethyltransferase: glyA (CLIBASIA_01170).
- Glycine => Ammonia. Glycine + Tetrahydrofolate + NAD+ <=> 5,10-Methylenetetrahydrofolate + Ammonia + CO2 + NADH + H+ (R01221, EC 1.4.1.27). Catalysed by dihydrolipoyl dehydrogenase: lpdA.
- 10-Formyltetrahydrofolate => 5,10-Methenyltetrahydrofolate. 5,10-Methenyltetrahydrofolate + H2O <=> 10-Formyltetrahydrofolate + H+ (R01655, EC 3.5.4.9). Catalysed by methylenetetrahydrofolate dehydrogenase (NADP+) / methenyltetrahydrofolate cyclohydrolase: folD (CLIBASIA_01965).
- 5,10-Methenyltetrahydrofolate => 5,10-Methylenetetrahydrofolate. 5,10-Methylenetetrahydrofolate + NADP+ <=> 5,10-Methenyltetrahydrofolate + NADPH (R01220, EC 1.5.1.5). Catalysed by methylenetetrahydrofolate dehydrogenase (NADP+) / methenyltetrahydrofolate cyclohydrolase: folD.
- Oxaloacetate => Phosphoenolpyruvate. ATP + Oxaloacetate <=> ADP + Phosphoenolpyruvate + CO2 (R00341, EC 4.1.1.49). Catalysed by phosphoenolpyruvate carboxykinase (ATP): pckA (CLIBASIA_03595).
- (S)-Malate <=> Pyruvate + CO2. (S)-Malate + NADP+ <=> Pyruvate + CO2 + NADPH + H+ (R00216, EC 1.1.1.40). Catalysed by malate dehydrogenase (oxaloacetate-decarboxylating)(NADP+): maeB (CLIBASIA_00080).
- Dihydrolipoylprotein => Lipoylprotein. Dihydrolipoylprotein + NAD+ <=> Lipoylprotein + NADH + H+ (R03815, EC 1.8.1.4). Catalysed by dihydrolipoyl dehydrogenase: lpdA.
- D-Ribose 5-phosphate <=> 5-Phospho-alpha-D-ribose 1-diphosphate. ATP + D-Ribose 5-phosphate <=> AMP + 5-Phospho-alpha-D-ribose 1-diphosphate (R01049, EC 2.7.6.1). Catalysed by ribose-phosphate pyrophosphokinase: CLIBASIA_01470.
- (Z)-But-2-ene-1,2,3-tricarboxylate <=> (2S,3R)-3-Hydroxybutane-1,2,3-tricarboxylate. (2S,3R)-3-Hydroxybutane-1,2,3-tricarboxylate <=> (Z)-But-2-ene-1,2,3-tricarboxylate + H2O (R04425, EC 4.2.1.99). Catalysed by aconitate hydratase A / 2-methylisocitrate dehydratase: acnA.
- Pyruvate => Acetyl-CoA. Pyruvate + CoA + NAD+ <=> Acetyl-CoA + CO2 + NADH + H+ (R00209, EC 1.2.1.104). Catalysed by pyruvate dehydrogenase E1 component subunit alpha: CLIBASIA_02795; pyruvate dehydrogenase E1 component subunit beta: CLIBASIA_02800; dihydrolipoyl dehydrogenase: lpdA; pyruvate dehydrogenase E2 component (dihydrolipoyllysine-residue acetyltransferase): CLIBASIA_02805.
- 2-Oxoglutarate => Succinyl-CoA. 2-Oxoglutarate + CoA + NAD+ <=> Succinyl-CoA + CO2 + NADH + H+ (R08549, EC 1.2.1.105). Catalysed by 2-oxoglutarate dehydrogenase E1 component: kgd; dihydrolipoyl dehydrogenase: lpdA; 2-oxoglutarate dehydrogenase E2 component (dihydrolipoamide succinyltransferase): sucB.

Modules complete in this genome:
- Serine biosynthesis, glycerate-3P => serine (M00020)
- Citrate cycle, first carbon oxidation, oxaloacetate => 2-oxoglutarate (M00010)
- Citrate cycle, second carbon oxidation, 2-oxoglutarate => oxaloacetate (M00011)
- Glycolysis, core module involving three-carbon compounds (M00002)
- PRPP biosynthesis, ribose-5P => PRPP (M00005)
- Pentose phosphate pathway, oxidative phase, glucose-6P => ribulose-5P (M00006)
- Citrate cycle (TCA cycle, Krebs cycle) (M00009)
- Pyruvate oxidation, pyruvate => acetyl-CoA (M00307)
